A KEGG organism pathway
Organism: Nocardioides sp. WV_118_6 (Prokaryotes > Bacteria > Actinomycetota > Nocardioides)
The steps and any description are KEGG's general ones. This genome's genes are matched to them by orthology.
Only part of this genome's gene assignments is listed here.

[Reactions]
Glycerone phosphate => D-Glyceraldehyde 3-phosphate. D-Glyceraldehyde 3-phosphate <=> Glycerone phosphate (R01015, EC 5.3.1.1). Catalysed by triosephosphate isomerase (TIM): tpiA (ABFU82_07135).
1D-myo-Inositol 3-phosphate => 1-Phosphatidyl-1D-myo-inositol 3-phosphate. 1D-myo-Inositol 3-phosphate + CDP-diacylglycerol <=> 1-Phosphatidyl-1D-myo-inositol 3-phosphate + CMP (R13328, EC 2.7.8.-). Catalysed by phosphatidylinositol phosphate synthase: pgsA (ABFU82_07980).

The pathway described above: Inositol phosphate metabolism - Nocardioides sp. WV_118_6
KEGG pathway nocw00562
Class: Metabolism > Carbohydrate metabolism
